EMBL GEMs Algibacter alginicilyticus HZ22: Amino Acid Metabolism
Organism: Algibacter alginicilyticus HZ22
4 reactions and 3 genes.
The model file names no subsystems; reactions are grouped by the subsystem or pathway that their identifiers have in BiGG, VMH, KEGG or MetaCyc, so a group may be only a fragment of its pathway.

reaction | equation | compartment | EC | gene rule | PMID
ALAD_L: L-alanine dehydrogenase | L-Alanine + H2O + NAD+ → H+ + NADH + Ammonium + Pyruvate | cytosol | 1.4.1.1 | WP_054728607.1 | -
PACCOAL3: Phenylacetate-CoA ligase (indoleacetate) | ATP + CoA + Indole 3 acetate → AMP + Diphosphate + S-2-(indol-3-yl)acetyl-CoA | cytosol | - | WP_054727951.1 | -
PUTA3 | L-Glutamate 5-semialdehyde + H2O + NAD+ → L-Glutamate + 2 H+ + NADH | cytosol | 1.2.1.88 | WP_054724407.1 | -
STPT1: Phosphoserine:homoserine phosphotransferase | L-Homoserine + O-Phospho-L-serine → O-Phospho-L-homoserine + L-Serine | cytosol | - | - | -